Cecum.out.p_ctg.gfa.seq.fa.len.circular.fa.152 (ParkinsonLab/ChickenGIT_modeling): UDP-N-acetylmuramoyl-pentapeptide biosynthesis I (meso-diaminopimelate containing)
Organism: an organism or community that the file does not name
4 reactions and 4 genes.

1. Phosphoenolpyruvate:UDP-N-acetyl-D-glucosamine 1-carboxyvinyl-transferase (rxn00461_c0), EC 2.5.1.7
   Phosphoenolpyruvate + UDP-N-acetylglucosamine -> Phosphate + UDP-N-acetylglucosamine enolpyruvate  (cytosol)
   Genes: Cecum_out_p_ctg_gfa_seq_fa_len_circular__386963_388207

2. UDP-N-acetylmuramate:L-alanine ligase (ADP-forming) (rxn02286_c0), EC 6.3.2.8
   ATP + L-Alanine + UDP-MurNAc -> H+ + ADP + Phosphate + UDP-N-acetylmuramoyl-L-alanine  (cytosol)
   Genes: Cecum_out_p_ctg_gfa_seq_fa_len_circular__391966_393237

3. UDP-N-acetylmuramoyl-L-alanine:D-glutamate ligase(ADP-forming) (rxn02008_c0), EC 6.3.2.9
   ATP + D-Glutamate + UDP-N-acetylmuramoyl-L-alanine -> H+ + ADP + Phosphate + UDP-N-acetylmuramoyl-L-alanyl-D-glutamate  (cytosol)
   Genes: Cecum_out_p_ctg_gfa_seq_fa_len_circular__384475_385767

4. UDP-N-acetylmuramoyl-L-alanyl-D-glutamate:(L)-meso-2,6-diaminoheptanedioate gamma-ligase (ADP-forming) (rxn02011_c0), EC 6.3.2.13
   ATP + meso-2,6-Diaminopimelate + UDP-N-acetylmuramoyl-L-alanyl-D-glutamate -> H+ + ADP + Phosphate + UDP-N-acetylmuramoyl-L-alanyl-D-gamma-glutamyl-meso-2-6-diaminopimelate  (cytosol)
   Genes: Cecum_out_p_ctg_gfa_seq_fa_len_circular__382033_383460